blankName (QuantitativeBiology/ai-hackathon-humangem): Fatty acid activation (endoplasmic reticular)
Organism: Homo sapiens
55 reactions and 10 genes.

1. MAR02942, EC 6.2.1.3
   ATP + CoA + lauric acid → AMP + lauroyl-CoA + PPi  (endoplasmic reticulum)
   Genes: ACSL4 or ACSBG1 or ACSL3 or ACSBG2 or SLC27A2 or ACSL1 or ACSL6 or ACSL5

2. MAR02943, EC 6.2.1.3
   ATP + CoA + tridecylic acid → AMP + PPi + tridecanoyl-CoA  (endoplasmic reticulum)
   Genes: ACSL4 or ACSBG1 or ACSL3 or ACSBG2 or SLC27A2 or ACSL1 or ACSL6 or ACSL5

3. MAR02944, EC 6.2.1.3
   ATP + CoA + myristic acid → AMP + myristoyl-CoA + PPi  (endoplasmic reticulum)
   Genes: ACSL4 or ACSBG1 or ACSL3 or ACSBG2 or SLC27A2 or ACSL1 or ACSL6 or ACSL5

4. MAR02945, EC 6.2.1.3
   ATP + CoA + physeteric acid → 5-tetradecenoyl-CoA + AMP + PPi  (endoplasmic reticulum)
   Genes: ACSL4 or ACSBG1 or ACSL3 or ACSBG2 or SLC27A2 or ACSL1 or ACSL6 or ACSL5

5. MAR02946, EC 6.2.1.3
   (9E)-tetradecenoic acid + ATP + CoA → (9E)-tetradecenoyl-CoA + AMP + PPi  (endoplasmic reticulum)
   Genes: ACSL4 or ACSBG1 or ACSL3 or ACSBG2 or SLC27A2 or ACSL1 or ACSL6 or ACSL5

6. MAR02947, EC 6.2.1.3
   (7Z)-tetradecenoic acid + ATP + CoA → (7Z)-tetradecenoyl-CoA + AMP + PPi  (endoplasmic reticulum)
   Genes: ACSL4 or ACSBG1 or ACSL3 or ACSBG2 or SLC27A2 or ACSL1 or ACSL6 or ACSL5

7. MAR02948, EC 6.2.1.3
   ATP + CoA + pentadecylic acid → AMP + pentadecanoyl-CoA + PPi  (endoplasmic reticulum)
   Genes: ACSL4 or ACSBG1 or ACSL3 or ACSBG2 or SLC27A2 or ACSL1 or ACSL6 or ACSL5

8. Palmitate:CoA ligase (AMP-forming) (MAR02949), EC 6.2.1.3
   ATP + CoA + palmitate → AMP + palmitoyl-CoA + PPi  (endoplasmic reticulum)
   Genes: ACSL4 or ACSBG1 or ACSL3 or ACSBG2 or SLC27A2 or ACSL1 or ACSL6 or ACSL5
   Evidence: PMID 8584017, 10548543, 17379924, 17681178, 10548543

9. MAR02951, EC 6.2.1.3
   7-palmitoleic acid + ATP + CoA → 7-hexadecenoyl-CoA + AMP + PPi  (endoplasmic reticulum)
   Genes: ACSL4 or ACSBG1 or ACSL3 or ACSBG2 or SLC27A2 or ACSL1 or ACSL6 or ACSL5

10. MAR02952, EC 6.2.1.3
   ATP + CoA + palmitolate → AMP + palmitoleoyl-CoA + PPi  (endoplasmic reticulum)
   Genes: ACSL4 or ACSBG1 or ACSL3 or ACSBG2 or SLC27A2 or ACSL1 or ACSL6 or ACSL5
   Evidence: PMID 8584017, 9784915, 10479480

11. MAR02954, EC 6.2.1.3
   ATP + CoA + margaric acid → AMP + heptadecanoyl-CoA + PPi  (endoplasmic reticulum)
   Genes: ACSL4 or ACSBG1 or ACSL3 or ACSBG2 or SLC27A2 or ACSL1 or ACSL6 or ACSL5

12. MAR02955, EC 6.2.1.3
   (10Z)-heptadecenoic acid + ATP + CoA → (10Z)-heptadecenoyl-CoA + AMP + PPi  (endoplasmic reticulum)
   Genes: ACSL4 or ACSBG1 or ACSL3 or ACSBG2 or SLC27A2 or ACSL1 or ACSL6 or ACSL5

13. MAR02956, EC 6.2.1.3
   9-heptadecylenic acid + ATP + CoA → 9-heptadecenoyl-CoA + AMP + PPi  (endoplasmic reticulum)
   Genes: ACSL4 or ACSBG1 or ACSL3 or ACSBG2 or SLC27A2 or ACSL1 or ACSL6 or ACSL5

14. MAR02957, EC 6.2.1.3
   ATP + CoA + stearate → AMP + PPi + stearoyl-CoA  (endoplasmic reticulum)
   Genes: ACSL4 or ACSBG1 or ACOT2 or ACSL3 or ACSBG2 or SLC27A2 or ACSL1 or ACSL6 or ACOT4 or ACSL5
   Evidence: PMID 8584017

15. MAR02959, EC 6.2.1.3
   ATP + CoA + oleate → AMP + oleoyl-CoA + PPi  (endoplasmic reticulum)
   Genes: ACSL4 or ACSBG1 or ACSL3 or ACSBG2 or SLC27A2 or ACSL1 or ACSL6 or ACSL5
   Evidence: PMID 8584017

16. MAR02961, EC 6.2.1.3
   ATP + CoA + elaidate → (9E)-octadecenoyl-CoA + AMP + PPi  (endoplasmic reticulum)
   Genes: ACSL4 or ACSBG1 or ACSL3 or ACSBG2 or SLC27A2 or ACSL1 or ACSL6 or ACSL5

17. MAR02962, EC 6.2.1.3
   (13Z)-octadecenoic acid + ATP + CoA → (13Z)-octadecenoyl-CoA + AMP + PPi  (endoplasmic reticulum)
   Genes: ACSL4 or ACSBG1 or ACSL3 or ACSBG2 or SLC27A2 or ACSL1 or ACSL6 or ACSL5

18. MAR02963, EC 6.2.1.3
   ATP + cis-vaccenic acid + CoA → AMP + cis-vaccenoyl-CoA + PPi  (endoplasmic reticulum)
   Genes: ACSL4 or ACSBG1 or ACSL3 or ACSBG2 or SLC27A2 or ACSL1 or ACSL6 or ACSL5

19. MAR02964, EC 6.2.1.3
   (6Z,9Z)-octadecadienoic acid + ATP + CoA → (6Z,9Z)-octadecadienoyl-CoA + AMP + PPi  (endoplasmic reticulum)
   Genes: ACSL4 or ACSBG1 or ACSL3 or ACSBG2 or SLC27A2 or ACSL1 or ACSL6 or ACSL5

20. MAR02965, EC 6.2.1.3
   ATP + CoA + nonadecylic acid → AMP + nonadecanoyl-CoA + PPi  (endoplasmic reticulum)
   Genes: ACSL4 or ACSBG1 or ACSL3 or ACSBG2 or SLC27A2 or ACSL1 or ACSL6 or ACSL5

21. MAR02966, EC 6.2.1.3
   ATP + CoA + eicosanoate → AMP + eicosanoyl-CoA + PPi  (endoplasmic reticulum)
   Genes: ACSL4 or ACSBG1 or ACSL3 or ACSBG2 or SLC27A2 or ACSL1 or ACSL6 or ACSL5

22. MAR02967, EC 6.2.1.3
   ATP + cis-gondoic acid + CoA → (11Z)-eicosenoyl-CoA + AMP + PPi  (endoplasmic reticulum)
   Genes: ACSL4 or ACSBG1 or ACSL3 or ACSBG2 or SLC27A2 or ACSL1 or ACSL6 or ACSL5

23. MAR02968, EC 6.2.1.3
   (13Z)-eicosenoic acid + ATP + CoA → (13Z)-eicosenoyl-CoA + AMP + PPi  (endoplasmic reticulum)
   Genes: ACSL4 or ACSBG1 or ACSL3 or ACSBG2 or SLC27A2 or ACSL1 or ACSL6 or ACSL5

24. MAR02969, EC 6.2.1.3
   9-eicosenoic acid + ATP + CoA → 9-eicosenoyl-CoA + AMP + PPi  (endoplasmic reticulum)
   Genes: ACSL4 or ACSBG1 or ACSL3 or ACSBG2 or SLC27A2 or ACSL1 or ACSL6 or ACSL5

25. MAR02970, EC 6.2.1.3
   8,11-eicosadienoic acid + ATP + CoA → (8Z,11Z)-eicosadienoyl-CoA + AMP + PPi  (endoplasmic reticulum)
   Genes: ACSL4 or ACSBG1 or ACSL3 or ACSBG2 or SLC27A2 or ACSL1 or ACSL6 or ACSL5

26. MAR02971, EC 6.2.1.3
   ATP + CoA + mead acid → (5Z,8Z,11Z)-eicosatrienoyl-CoA + AMP + PPi  (endoplasmic reticulum)
   Genes: ACSL4 or ACSBG1 or ACSL3 or ACSBG2 or SLC27A2 or ACSL1 or ACSL6 or ACSL5

27. MAR02972, EC 6.2.1.3
   ATP + CoA + heneicosanoic acid → AMP + heneicosanoyl-CoA + PPi  (endoplasmic reticulum)
   Genes: ACSL4 or ACSBG1 or ACSL3 or ACSBG2 or SLC27A2 or ACSL1 or ACSL6 or ACSL5

28. MAR02973, EC 6.2.1.3
   ATP + behenic acid + CoA → AMP + docosanoyl-CoA + PPi  (endoplasmic reticulum)
   Genes: ACSL4 or ACSBG1 or ACSL3 or ACSBG2 or SLC27A2 or ACSL1 or ACSL6 or ACSL5

29. MAR02974, EC 6.2.1.3
   ATP + cis-erucic acid + CoA → (13Z)-docosenoyl-CoA + AMP + PPi  (endoplasmic reticulum)
   Genes: ACSL4 or ACSBG1 or ACSL3 or ACSBG2 or SLC27A2 or ACSL1 or ACSL6 or ACSL5

30. MAR02975, EC 6.2.1.3
   ATP + cis-cetoleic acid + CoA → (11Z)-docosenoyl-CoA + AMP + PPi  (endoplasmic reticulum)
   Genes: ACSL4 or ACSBG1 or ACSL3 or ACSBG2 or SLC27A2 or ACSL1 or ACSL6 or ACSL5

31. MAR02976, EC 6.2.1.3
   ATP + CoA + tricosanoic acid → AMP + PPi + tricosanoyl-CoA  (endoplasmic reticulum)
   Genes: ACSL4 or ACSBG1 or ACSL3 or ACSBG2 or SLC27A2 or ACSL1 or ACSL6 or ACSL5

32. MAR02977, EC 6.2.1.3
   ATP + CoA + lignocerate → AMP + PPi + tetracosanoyl-CoA  (endoplasmic reticulum)
   Genes: ACSL4 or ACSBG1 or ACSL3 or ACSBG2 or SLC27A2 or ACSL1 or ACSL6 or ACSL5

33. MAR02978, EC 6.2.1.3
   ATP + CoA + nervonic acid → (15Z)-tetracosenoyl-CoA + AMP + PPi  (endoplasmic reticulum)
   Genes: ACSL4 or ACSBG1 or ACSL3 or ACSBG2 or SLC27A2 or ACSL1 or ACSL6 or ACSL5

34. MAR02979, EC 6.2.1.3
   ATP + cerotic acid + CoA → AMP + hexacosanoyl-CoA + PPi  (endoplasmic reticulum)
   Genes: ACSL4 or ACSBG1 or ACSL3 or ACSBG2 or SLC27A2 or ACSL1 or ACSL6 or ACSL5

35. MAR02980, EC 6.2.1.3
   ATP + CoA + ximenic acid → AMP + hexacosenoyl-CoA + PPi  (endoplasmic reticulum)
   Genes: ACSL4 or ACSBG1 or ACSL3 or ACSBG2 or SLC27A2 or ACSL1 or ACSL6 or ACSL5

36. MAR02981, EC 6.2.1.3
   ATP + CoA + linolenate → AMP + linolenoyl-CoA + PPi  (endoplasmic reticulum)
   Genes: ACSL4 or ACSBG1 or ACSL3 or ACSBG2 or SLC27A2 or ACSL1 or ACSL6 or ACSL5

37. MAR02982, EC 6.2.1.3
   ATP + CoA + stearidonic acid → (6Z,9Z,12Z,15Z)-octadecatetraenoyl-CoA + AMP + PPi  (endoplasmic reticulum)
   Genes: ACSL4 or ACSBG1 or ACSL3 or ACSBG2 or SLC27A2 or ACSL1 or ACSL6 or ACSL5

38. MAR02983, EC 6.2.1.3
   ATP + CoA + omega-3-arachidonic acid → (8Z,11Z,14Z,17Z)-eicosatetraenoyl-CoA + AMP + PPi  (endoplasmic reticulum)
   Genes: ACSL4 or ACSBG1 or ACSL3 or ACSBG2 or SLC27A2 or ACSL1 or ACSL6 or ACSL5

39. MAR02984, EC 6.2.1.3
   ATP + CoA + EPA → (5Z,8Z,11Z,14Z,17Z)-eicosapentaenoyl-CoA + AMP + PPi  (endoplasmic reticulum)
   Genes: ACSL4 or ACSBG1 or ACSL3 or ACSBG2 or SLC27A2 or ACSL1 or ACSL6 or ACSL5
   Evidence: PMID 10479480, 9784915, 10479480, 9784915

40. MAR02985, EC 6.2.1.3
   ATP + CoA + DPA → (7Z,10Z,13Z,16Z,19Z)-docosapentaenoyl-CoA + AMP + PPi  (endoplasmic reticulum)
   Genes: ACSL4 or ACSBG1 or ACSL3 or ACSBG2 or SLC27A2 or ACSL1 or ACSL6 or ACSL5

41. MAR02986, EC 6.2.1.3
   (9Z,12Z,15Z,18Z,21Z)-TPA + ATP + CoA → (9Z,12Z,15Z,18Z,21Z)-tetracosapentaenoyl-CoA + AMP + PPi  (endoplasmic reticulum)
   Genes: ACSL4 or ACSBG1 or ACSL3 or ACSBG2 or SLC27A2 or ACSL1 or ACSL6 or ACSL5

42. MAR02987, EC 6.2.1.3
   (6Z,9Z,12Z,15Z,18Z,21Z)-THA + ATP + CoA → (6Z,9Z,12Z,15Z,18Z,21Z)-tetracosahexaenoyl-CoA + AMP + PPi  (endoplasmic reticulum)
   Genes: ACSL4 or ACSBG1 or ACSL3 or ACSBG2 or SLC27A2 or ACSL1 or ACSL6 or ACSL5
   Evidence: PMID 9784915, 9784915

43. MAR02988, EC 6.2.1.3
   ATP + CoA + DHA → (4Z,7Z,10Z,13Z,16Z,19Z)-docosahexaenoyl-CoA + AMP + PPi  (endoplasmic reticulum)
   Genes: ACSL4 or ACSBG1 or ACSL3 or ACSBG2 or SLC27A2 or ACSL1 or ACSL6 or ACSL5

44. MAR02989, EC 6.2.1.3
   (11Z,14Z,17Z)-eicosatrienoic acid + ATP + CoA → (11Z,14Z,17Z)-eicosatrienoyl-CoA + AMP + PPi  (endoplasmic reticulum)
   Genes: ACSL4 or ACSBG1 or ACSL3 or ACSBG2 or SLC27A2 or ACSL1 or ACSL6 or ACSL5

45. MAR02990, EC 6.2.1.3
   13,16,19-docosatrienoic acid + ATP + CoA → 13,16,19-docosatrienoyl-CoA + AMP + PPi  (endoplasmic reticulum)
   Genes: ACSL4 or ACSBG1 or ACSL3 or ACSBG2 or SLC27A2 or ACSL1 or ACSL6 or ACSL5

46. MAR02991, EC 6.2.1.3
   ATP + CoA + linoleate → AMP + linoleoyl-CoA + PPi  (endoplasmic reticulum)
   Genes: ACSL4 or ACSBG1 or ACSL3 or ACSBG2 or SLC27A2 or ACSL1 or ACSL6 or ACSL5
   Evidence: PMID 8584017

47. MAR02992, EC 6.2.1.3
   ATP + CoA + gamma-linolenate → AMP + gamma-linolenoyl-CoA + PPi  (endoplasmic reticulum)
   Genes: ACSL4 or ACSBG1 or ACSL3 or ACSBG2 or SLC27A2 or ACSL1 or ACSL6 or ACSL5
   Evidence: PMID 8584017

48. MAR02994, EC 6.2.1.3
   ATP + CoA + dihomo-gamma-linolenate → AMP + dihomo-gamma-linolenoyl-CoA + PPi  (endoplasmic reticulum)
   Genes: ACSL4 or ACSBG1 or ACSL3 or ACSBG2 or SLC27A2 or ACSL1 or ACSL6 or ACSL5

49. Arachidonate:CoA ligase (AMP-forming) (MAR02996), EC 6.2.1.3
   arachidonate + ATP + CoA → AMP + arachidonyl-CoA + PPi  (endoplasmic reticulum)
   Genes: ACSL4 or ACSBG1 or ACSL3 or ACSBG2 or SLC27A2 or ACSL1 or ACSL6 or ACSL5
   Evidence: PMID 8584017, 12525535, 11889465

50. MAR02998, EC 6.2.1.3
   adrenic acid + ATP + CoA → (7Z,10Z,13Z,16Z)-docosatetraenoyl-CoA + AMP + PPi  (endoplasmic reticulum)
   Genes: ACSL4 or ACSBG1 or ACSL3 or ACSBG2 or SLC27A2 or ACSL1 or ACSL6 or ACSL5

51. MAR02999, EC 6.2.1.3
   (9Z,12Z,15Z,18Z)-TTA + ATP + CoA → (9Z,12Z,15Z,18Z)-tetracosatetraenoyl-CoA + AMP + PPi  (endoplasmic reticulum)
   Genes: ACSL4 or ACSBG1 or ACSL3 or ACSBG2 or SLC27A2 or ACSL1 or ACSL6 or ACSL5

52. MAR03000, EC 6.2.1.3
   (6Z,9Z,12Z,15Z,18Z)-TPA + ATP + CoA → (6Z,9Z,12Z,15Z,18Z)-tetracosapentaenoyl-CoA + AMP + PPi  (endoplasmic reticulum)
   Genes: ACSL4 or ACSBG1 or ACSL3 or ACSBG2 or SLC27A2 or ACSL1 or ACSL6 or ACSL5
   Evidence: PMID 10479480, 9784915, 10479480, 9784915

53. MAR03001, EC 6.2.1.3
   (4Z,7Z,10Z,13Z,16Z)-DPA + ATP + CoA → (4Z,7Z,10Z,13Z,16Z)-docosapentaenoyl-CoA + AMP + PPi  (endoplasmic reticulum)
   Genes: ACSL4 or ACSBG1 or ACSL3 or ACSBG2 or SLC27A2 or ACSL1 or ACSL6 or ACSL5

54. MAR03002, EC 6.2.1.3
   (11Z,14Z)-eicosadienoic acid + ATP + CoA → (11Z,14Z)-eicosadienoyl-CoA + AMP + PPi  (endoplasmic reticulum)
   Genes: ACSL4 or ACSBG1 or ACSL3 or ACSBG2 or SLC27A2 or ACSL1 or ACSL6 or ACSL5

55. MAR03003, EC 6.2.1.3
   (13Z,16Z)-docosadienoic acid + ATP + CoA → (13Z,16Z)-docosadienoyl-CoA + AMP + PPi  (endoplasmic reticulum)
   Genes: ACSL4 or ACSBG1 or ACSL3 or ACSBG2 or SLC27A2 or ACSL1 or ACSL6 or ACSL5

Genes: ACSL4, ACSBG1, ACSL3, ACSBG2, SLC27A2, ACSL1, ACSL6, ACSL5, ACOT2, ACOT4